Pentose and glucuronate interconversions in an organism or community that the file does not name
Subsystem of Automatically generated model for Zebrafish-Muscle-wt - Zebrafish-Muscle-wt (SimonLammmm/ad-pd-retinoid), a genome-scale metabolic model of an organism or community that the file does not name. It holds 3 reactions.
The model file names no subsystems; reactions are grouped by the subsystem or pathway that their identifiers have in BiGG, VMH, KEGG or MetaCyc, so a group may be only a fragment of its pathway.

1. L-Arabitol:NAD+ 1-oxidoreductase [cytosol] (ABTOXx), EC 1.1.1.21
   Nicotinamide adenine dinucleotide + L Arabinitol C5H12O5 ⇌ Nicotinamide adenine dinucleotide - reduced + proton + L-Arabinose  (cytoplasm)

2. L-Arabitol:NADP+ 1-oxidoreductase [cytosol] (ABTOXy), EC 1.1.1.21
   Nicotinamide adenine dinucleotide phosphate + L Arabinitol C5H12O5 ⇌ Nicotinamide adenine dinucleotide phosphate - reduced + proton + L-Arabinose  (cytoplasm)

3. Propane-1,2-diol:NAD+ 1-oxidoreductase [cytosol] (LCARRy), EC 1.1.1.21
   Nicotinamide adenine dinucleotide phosphate + 1,2-Propanediol ⇌ Nicotinamide adenine dinucleotide phosphate - reduced + proton + L-Lactaldehyde  (cytoplasm)